6-hydroxymethyl-dihydropterin diphosphate biosynthesis IV (Plasmodium) in an organism or community that the file does not name
Subsystem of MGYG000311580.gff (ParkinsonLab/ChickenGIT_modeling), a genome-scale metabolic model of an organism or community that the file does not name. It holds 5 reactions and 1 gene.

- H2O + GTP => 2 H+ + Formate + 7,8-Dihydroneopterin 3'-triphosphate in the cytosol. GTP 7,8-8,9-dihydrolase (EC 3.5.4.16), encoded by MGYG000311580_10_28901_29404.
- H2O + Formamidopyrimidine nucleoside triphosphate <=> H+ + Formate + 2,5-Diaminopyrimidine nucleoside triphosphate in the cytosol. formamidopyrimidine nucleoside triphosphate amidohydrolase (EC 3.5.4.16), encoded by MGYG000311580_10_28901_29404.
- 2,5-Diaminopyrimidine nucleoside triphosphate <=> 2,5-Diamino-6-(5'-triphosphoryl-3',4'-trihydroxy-2'-oxopentyl)- amino-4-oxopyrimidine in the cytosol. 2,5-Diaminopyrimidine nucleoside triphosphate mutase (EC 3.5.4.16), encoded by MGYG000311580_10_28901_29404.
- 2,5-Diamino-6-(5'-triphosphoryl-3',4'-trihydroxy-2'-oxopentyl)- amino-4-oxopyrimidine => H2O + 7,8-Dihydroneopterin 3'-triphosphate in the cytosol. 2-Amino-4-hydroxy-6-(erythro-1,2,3-trihydroxypropyl) dihydropteridine triphosphate hydrolase (EC 3.5.4.16), encoded by MGYG000311580_10_28901_29404.
- H2O + GTP => H+ + Formamidopyrimidine nucleoside triphosphate in the cytosol. GTP 8,9-hydrolase (EC 3.5.4.16), encoded by MGYG000311580_10_28901_29404.